A KEGG organism pathway
Organism: Brevibacillus sp. WF146 (Prokaryotes > Bacteria > Bacilli > Brevibacillus)
Genes are placed on KEGG's reference pathway by orthology. The organism may not use every step.
Only part of this genome's gene assignments is listed here.

Reactions
N-[(2S)-2-Amino-2-carboxyethyl]-L-glutamate => L-2,3-Diaminopropanoate. N-[(2S)-2-Amino-2-carboxyethyl]-L-glutamate + NAD+ + H2O <=> 2-Oxoglutarate + L-2,3-Diaminopropanoate + NADH + H+ (R11655, EC 1.5.1.51). Catalysed by N-[(2S)-2-amino-2-carboxyethyl]-L-glutamate dehydrogenase: sbnB (A6764_14405).

Name of this pathway: Biosynthesis of various siderophores - Brevibacillus sp. WF146
KEGG pathway brew00975
Class: Metabolism > Biosynthesis of other secondary metabolites
